blankName (saracardoso/Metabolic_Models): Xenobiotics metabolism
Organism: Homo sapiens
122 reactions and 98 genes.

reaction | equation | compartment | EC | gene rule | PMID
MAR06992 | benzo[a]pyrene + H+ + NADPH + O2 -> benzo[a]pyrene-9,10-oxide + H2O + NADP+ | cytosol | 1.14.14.1 | CYP3A43 or CYP3A5 or CYP2C18 or CYP1B1 or CYP2C9 or CYP2C8 or CYP1A1 or CYP3A4 or CYP3A7 or CYP2C19 or CYP3A7-CYP3A51P | -
MAR06997 | benzo[a]pyrene-9,10-oxide -> 9-hydroxybenzo[a]pyrene | cytosol | - | - | -
MAR07000 | 9-hydroxybenzo[a]pyrene + H+ + NADPH + O2 -> 9-hydroxybenzo[a]pyrene-4,5-oxide + H2O + NADP+ | cytosol | 1.14.14.1 | CYP3A43 or CYP3A5 or CYP2C18 or CYP1B1 or CYP2C9 or CYP2C8 or CYP1A1 or CYP3A4 or CYP3A7 or CYP2C19 or CYP3A7-CYP3A51P | -
MAR06993 | benzo[a]pyrene + H+ + NADPH + O2 -> benzo[a]pyrene-7,8-oxide + H2O + NADP+ | cytosol | 1.14.14.1 | CYP3A43 or CYP3A5 or CYP2C18 or CYP1B1 or CYP2C9 or CYP2C8 or CYP1A1 or CYP3A4 or CYP3A7 or CYP2C19 or CYP3A7-CYP3A51P | -
MAR06996 | benzo[a]pyrene-7,8-oxide + H2O <-> benzo[a]pyrene-7,8-diol | cytosol | 3.3.2.9 | EPHX1 | -
MAR06998 | benzo[a]pyrene-7,8-diol + GSH + H+ -> 7,8-dihydro-7-hydroxy-8-S-glutathionyl-benzo[a]pyrene + H2O | cytosol | 2.5.1.18 | MGST1 or GSTO2 or GSTP1 or MGST2 or GSTT2 or GSTM1 or GSTM5 or GSTM3 or MGST3 or GSTO1 or GSTM4 or GSTA4 or GSTA3 or GSTA5 or GSTK1 or GSTM2 or GSTA1 or GSTA2 | -
MAR06999 | benzo[a]pyrene-7,8-diol + H+ + NADPH + O2 -> benzo[a]pyrene-7,8-dihydrodiol-9,10-oxide + H2O + NADP+ | cytosol | 1.14.14.1 | CYP3A43 or CYP3A5 or CYP2C18 or CYP1B1 or CYP2C9 or CYP2C8 or CYP1A1 or CYP3A4 or CYP3A7 or CYP2C19 or CYP3A7-CYP3A51P | -
MAR06994 | benzo[a]pyrene + H+ + NADPH + O2 -> benzo[a]pyrene-4,5-oxide + H2O + NADP+ | cytosol | 1.14.14.1 | CYP3A43 or CYP3A5 or CYP2C18 or CYP1B1 or CYP2C9 or CYP2C8 or CYP1A1 or CYP3A4 or CYP3A7 or CYP2C19 or CYP3A7-CYP3A51P | -
MAR06995 | 4,5-dihydro-4-hydroxy-5-S-glutathionyl-benzo[a]pyrene <-> benzo[a]pyrene-4,5-oxide + GSH + H+ | cytosol | 2.5.1.18 | MGST1 or GSTO2 or GSTP1 or MGST2 or GSTT2 or GSTM1 or GSTM5 or GSTM3 or MGST3 or GSTO1 or GSTM4 or GSTA4 or GSTA3 or GSTA5 or GSTK1 or GSTM2 or GSTA1 or GSTA2 | -
MAR07003 | (1R,2S)-naphthalene 1,2-oxide + GSH -> (1R)-hydroxy-(2R)-glutathionyl-1,2-dihydronaphthalene + H+ | cytosol | 2.5.1.18 | MGST1 or GSTO2 or GSTP1 or MGST2 or GSTT2 or GSTM1 or GSTM5 or GSTM3 or MGST3 or GSTO1 or GSTM4 or GSTA4 or GSTA3 or GSTA5 or GSTK1 or GSTM2 or GSTA1 or GSTA2 | -
MAR07013 | (1S,2R)-naphthalene 1,2-oxide + GSH -> (1S)-hydroxy-(2S)-glutathionyl-1,2-dihydronaphthalene + H+ | cytosol | 2.5.1.18 | MGST1 or GSTO2 or GSTP1 or MGST2 or GSTT2 or GSTM1 or GSTM5 or GSTM3 or MGST3 or GSTO1 or GSTM4 or GSTA4 or GSTA3 or GSTA5 or GSTK1 or GSTM2 or GSTA1 or GSTA2 | -
MAR07022 | aflatoxin B1-exo-8,9-epoxide + GSH + H+ -> aflatoxin B1-exo-8,9-epoxide-GSH | cytosol | 2.5.1.18 | MGST1 or GSTO2 or GSTP1 or MGST2 or GSTT2 or GSTM1 or GSTM5 or GSTM3 or MGST3 or GSTO1 or GSTM4 or GSTA4 or GSTA3 or GSTA5 or GSTK1 or GSTM2 or GSTA1 or GSTA2 | -
MAR07029 | GSH + trichloroethene -> hydrochloride + S-(1,2-dichlorovinyl)glutathione | cytosol | 2.5.1.18 | MGST1 or GSTO2 or GSTP1 or MGST2 or GSTT2 or GSTM1 or GSTM5 or GSTM3 or MGST3 or GSTO1 or GSTM4 or GSTA4 or GSTA3 or GSTA5 or GSTK1 or GSTM2 or GSTA1 or GSTA2 | -
MAR07041 | bromobenzene-3,4-oxide + GSH + H+ -> 3,4-dihydro-3-hydroxy-4-S-glutathionyl bromobenzene | cytosol | 2.5.1.18 | MGST1 or GSTO2 or GSTP1 or MGST2 or GSTT2 or GSTM1 or GSTM5 or GSTM3 or MGST3 or GSTO1 or GSTM4 or GSTA4 or GSTA3 or GSTA5 or GSTK1 or GSTM2 or GSTA1 or GSTA2 | -
MAR07050 | bromobenzene-2,3-oxide + GSH + H+ -> 2,3-dihydro-2-S-glutathionyl-3-hydroxy bromobenzene | cytosol | 2.5.1.18 | MGST1 or GSTO2 or GSTP1 or MGST2 or GSTT2 or GSTM1 or GSTM5 or GSTM3 or MGST3 or GSTO1 or GSTM4 or GSTA4 or GSTA3 or GSTA5 or GSTK1 or GSTM2 or GSTA1 or GSTA2 | -
MAR07079 | 1-nitronaphthalene-5,6-oxide + GSH + H+ -> 1-nitro-5-hydroxy-6-glutathionyl-5,6-dihydronaphthalene | cytosol | 2.5.1.18 | MGST1 or GSTO2 or GSTP1 or MGST2 or GSTT2 or GSTM1 or GSTM5 or GSTM3 or MGST3 or GSTO1 or GSTM4 or GSTA4 or GSTA3 or GSTA5 or GSTK1 or GSTM2 or GSTA1 or GSTA2 | -
MAR07080 | 1-nitronaphthalene-5,6-oxide + GSH + H+ -> 1-nitro-5-glutathionyl-6-hydroxy-5,6-dihydronaphthalene | cytosol | 2.5.1.18 | MGST1 or GSTO2 or GSTP1 or MGST2 or GSTT2 or GSTM1 or GSTM5 or GSTM3 or MGST3 or GSTO1 or GSTM4 or GSTA4 or GSTA3 or GSTA5 or GSTK1 or GSTM2 or GSTA1 or GSTA2 | -
MAR07083 | 1-nitronaphthalene-7,8-oxide + GSH + H+ -> 1-nitro-7-hydroxy-8-glutathionyl-7,8-dihydronaphthalene | cytosol | 2.5.1.18 | MGST1 or GSTO2 or GSTP1 or MGST2 or GSTT2 or GSTM1 or GSTM5 or GSTM3 or MGST3 or GSTO1 or GSTM4 or GSTA4 or GSTA3 or GSTA5 or GSTK1 or GSTM2 or GSTA1 or GSTA2 | -
MAR07084 | 1-nitronaphthalene-7,8-oxide + GSH + H+ -> 1-nitro-7-glutathionyl-8-hydroxy-7,8-dihydronaphthalene | cytosol | 2.5.1.18 | MGST1 or GSTO2 or GSTP1 or MGST2 or GSTT2 or GSTM1 or GSTM5 or GSTM3 or MGST3 or GSTO1 or GSTM4 or GSTA4 or GSTA3 or GSTA5 or GSTK1 or GSTM2 or GSTA1 or GSTA2 | -
MAR07089 | 2,2-dichloroacetaldehyde + GSH + H+ -> S-(2,2-dichloro-1-hydroxy)ethyl glutathione | cytosol | 2.5.1.18 | MGST1 or GSTO2 or GSTP1 or MGST2 or GSTT2 or GSTM1 or GSTM5 or GSTM3 or MGST3 or GSTO1 or GSTM4 or GSTA4 or GSTA3 or GSTA5 or GSTK1 or GSTM2 or GSTA1 or GSTA2 | -
MAR07100 | 2-bromoacetaldehyde + GSH -> 2 H+ + hydrobromic acid + S-(formylmethyl)glutathione | cytosol | 2.5.1.18 | MGST1 or GSTO2 or GSTP1 or MGST2 or GSTT2 or GSTM1 or GSTM5 or GSTM3 or MGST3 or GSTO1 or GSTM4 or GSTA4 or GSTA3 or GSTA5 or GSTK1 or GSTM2 or GSTA1 or GSTA2 | - Closed in the default model.
MAR07106 | 3 H+ + S-(formylmethyl)glutathione -> S-(2-hydroxyethyl)glutathione | cytosol | - | - | - Closed in the default model.
MAR07103 | 1,2-dibromoethane + GSH -> glutathione episulfonium ion + 2 H+ + 2 hydrobromic acid | cytosol | - | MGST1 or GSTO2 or GSTP1 or MGST2 or GSTT2 or GSTT2B or GSTM1 or GSTM5 or GSTM3 or MGST3 or GSTO1 or GSTM4 or GSTA4 or GSTA3 or GSTA5 or GSTK1 or GSTM2 or GSTA1 or GSTA2 | -
MAR07104 | glutathione episulfonium ion + H2O -> S-(2-hydroxyethyl)glutathione | cytosol | - | - | -
MAR07001 | H+ + NADPH + naphthalene + O2 -> (1R,2S)-naphthalene 1,2-oxide + H2O + NADP+ | cytosol | 1.14.14.1 | CYP3A43 or CYP3A5 or CYP2C18 or CYP1B1 or CYP2C9 or CYP2C8 or CYP1A1 or CYP3A4 or CYP3A7 or CYP2C19 or CYP3A7-CYP3A51P | - Closed in the default model.
MAR07004 | (1R,2S)-naphthalene 1,2-oxide + H2O -> 1,2-dihydronaphthalene-1,2-diol | cytosol | 3.3.2.9 | EPHX1 | -
MAR07005 | 1,2-dihydronaphthalene-1,2-diol + NADP+ -> H+ + NADPH + naphthalene-1,2-diol | cytosol | 1.3.1.20 | DHDH or AKR1C2 or AKR1C1 or AKR1C3 or AKR1C4 | -
MAR07006 | naphthalene-1,2-diol -> 1,2-naphthoquinone + 2 H+ | cytosol | - | - | -
MAR07007 | 1,2-dihydronaphthalene-1,2-diol + H+ + NADPH + O2 -> 1,2-dihydroxy-3,4-epoxy-1,2,3,4-tetrahydronaphthalene + H2O + NADP+ | cytosol | - | - | -
MAR07008 | (1R,2S)-naphthalene 1,2-oxide -> 1-naphthol | cytosol | - | - | -
MAR07009 | 1-naphthol + H+ + NADPH + O2 -> 1,4-dihydroxynaphthalene + H2O + NADP+ | cytosol | - | - | -
MAR07010 | 1,4-dihydroxynaphthalene -> 1,4-naphthoquinone + 2 H+ | cytosol | - | - | -
MAR07011 | (1R,2S)-naphthalene 1,2-oxide -> 2-naphthol | cytosol | - | - | - Closed in the default model.
MAR07012 | 2-naphthol + H+ + NADPH + O2 -> H2O + NADP+ + naphthalene-1,2-diol | cytosol | - | - | - Closed in the default model.
MAR07002 | H+ + NADPH + naphthalene + O2 -> (1S,2R)-naphthalene 1,2-oxide + H2O + NADP+ | cytosol | 1.14.14.1 | CYP3A43 or CYP3A5 or CYP2C18 or CYP1B1 or CYP2C9 or CYP2C8 or CYP1A1 or CYP3A4 or CYP3A7 or CYP2C19 or CYP3A7-CYP3A51P | -
MAR07014 | (1S,2R)-naphthalene 1,2-oxide + H2O -> 1,2-dihydronaphthalene-1,2-diol | cytosol | 3.3.2.9 | EPHX1 | - Closed in the default model.
MAR07015 | (1S,2R)-naphthalene 1,2-oxide -> 1-naphthol | cytosol | - | - | - Closed in the default model.
MAR07016 | (1S,2R)-naphthalene 1,2-oxide -> 2-naphthol | cytosol | - | - | - Closed in the default model.
MAR07017 | aflatoxin B1 + H+ + NADPH + O2 -> aflatoxin Q1 + H2O + NADP+ | cytosol | 1.14.14.1 | CYP3A43 or CYP3A5 or CYP2C18 or CYP1B1 or CYP2C9 or CYP2C8 or CYP1A1 or CYP3A4 or CYP3A7 or CYP2C19 | -
MAR07018 | aflatoxin B1 + H+ + NADPH + O2 -> aflatoxin M1 + H2O + NADP+ | cytosol | 1.14.14.1 | CYP1A2 | -
MAR07019 | aflatoxin M1 + H+ + NADPH + O2 <-> aflatoxin M1-8,9-epoxide + H2O + NADP+ | cytosol | 1.14.14.1 | CYP3A43 or CYP3A5 or CYP2C18 or CYP1B1 or CYP2C9 or CYP2C8 or CYP1A1 or CYP3A4 or CYP3A7 or CYP2C19 | -
MAR07020 | aflatoxin B1 + H+ + NADPH + O2 -> aflatoxin B1-endo-8,9-epoxide + H2O + NADP+ | cytosol | 1.14.14.1 | CYP1A2 | -
MAR07021 | aflatoxin B1 + H+ + NADPH + O2 -> aflatoxin B1-exo-8,9-epoxide + H2O + NADP+ | cytosol | 1.14.14.1 | CYP3A43 or CYP3A5 or CYP2C18 or CYP1B1 or CYP2C9 or CYP2C8 or CYP1A1 or CYP3A4 or CYP3A7 or CYP2C19 or CYP3A7-CYP3A51P | - Closed in the default model.
MAR07023 | aflatoxin B1-exo-8,9-epoxide + H2O -> aflatoxin B1 diol | cytosol | 3.3.2.9 | EPHX1 | -
MAR07024 | aflatoxin B1 diol -> aflatoxin B1 dialdehyde + H+ | cytosol | - | - | -
MAR07025 | aflatoxin B1 dialdehyde + 2 H+ -> 1,2,3,4-tetrahydro-alpha,7-dihydroxy-beta-(hydroxymethyl)-9-methoxy-3,4-dioxocyclopenta[c][1]benzopyran-6-propanal | cytosol | 1.1.1.11 | AKR7A2 or AKR7A3 | -
MAR07026 | 1,2,3,4-tetrahydro-alpha,7-dihydroxy-beta-(hydroxymethyl)-9-methoxy-3,4-dioxocyclopenta[c][1]benzopyran-6-propanal + 3 H+ -> 6-[2,3-dihydroxy-1-(hydroxymethyl)propyl]-1,2-dihydro-7-hydroxy-9-methoxy-cyclopenta[c][1]benzopyran-3,4-dione | cytosol | 1.1.1.11 | AKR7A2 or AKR7A3 | -
MAR07027 | aflatoxin B1 dialdehyde + 2 H+ -> alpha-(1,2-dihydroxyethyl)-1,2,3,4-tetrahydro-7-hydroxy-9-methoxy-3,4-dioxocyclopenta[c][1]benzopyran-6-acetaldehyde | cytosol | 1.1.1.11 | AKR7A2 or AKR7A3 | - Closed in the default model.
MAR07028 | alpha-(1,2-dihydroxyethyl)-1,2,3,4-tetrahydro-7-hydroxy-9-methoxy-3,4-dioxocyclopenta[c][1]benzopyran-6-acetaldehyde + 3 H+ -> 6-[2,3-dihydroxy-1-(hydroxymethyl)propyl]-1,2-dihydro-7-hydroxy-9-methoxy-cyclopenta[c][1]benzopyran-3,4-dione | cytosol | 1.1.1.11 | AKR7A2 or AKR7A3 | - Closed in the default model.
MAR07030 | H+ + NADPH + O2 + trichloroethene -> H2O + NADP+ + TAG epoxide | cytosol | 1.14.14.1 | CYP3A43 or CYP3A5 or CYP2C18 or CYP1B1 or CYP2C9 or CYP2C8 or CYP1A1 or CYP3A4 or CYP3A7 or CYP2C19 or CYP3A7-CYP3A51P | -
MAR07031 | TAG epoxide -> dichloroacetyl chloride | cytosol | - | - | -
MAR07032 | dichloroacetyl chloride + 2 NADPH + O2 -> chloride + dichloroacetate + H2O + 2 NADP+ | cytosol | - | - | -
MAR07033 | H+ + NADPH + O2 + trichloroethene -> chloral + H2O + NADP+ | cytosol | 1.14.14.1 | CYP3A43 or CYP3A5 or CYP2C18 or CYP1B1 or CYP2C9 or CYP2C8 or CYP1A1 or CYP3A4 or CYP3A7 or CYP2C19 or CYP3A7-CYP3A51P | -
MAR07034 | chloral + H2O -> chloral hydrate | cytosol | - | - | -
MAR07035 | chloral hydrate + NAD+ -> 2 H+ + NADH + trichloroacetate | cytosol | 1.2.1.5 | ALDH3B1 or ALDH3A1 or ALDH3B2 or ALDH1A3 | - Closed in the default model.
MAR07037 | NADPH + trichloroacetate -> chloride + dichloroacetate + NADP+ | cytosol | - | - | - Closed in the default model.
MAR07038 | chloral hydrate + H+ + NADH -> H2O + NAD+ + trichloroethanol | cytosol | 1.1.1.1 | ADHFE1 or ADH6 or ADH1A or ADH7 or ADH1B or ADH5 or ADH4 or ADH1C | -
MAR07036 | H+ + 2 NADPH + 2 O2 + trichloroethanol -> 3 H2O + 2 NADP+ + trichloroacetate | cytosol | 1.14.14.1 | CYP3A43 or CYP3A5 or CYP2C18 or CYP1B1 or CYP2C9 or CYP2C8 or CYP1A1 or CYP3A4 or CYP3A7 or CYP2C19 or CYP3A7-CYP3A51P | - Closed in the default model.
MAR07039 | trichloroethanol + UDP-glucuronate -> H+ + trichloroethanol glucuronide + UDP | cytosol | 2.4.1.17 | UGT2B10 or UGT2A3 or UGT2B28 or UGT3A1 or UGT2B4 or UGT1A6 or UGT3A2 or UGT2B7 or UGT2A1 or UGT2B15 or UGT2B17 or UGT2B11 or UGT1A5 or UGT1A9 or UGT1A1 or UGT1A8 or UGT1A10 or UGT1A3 or UGT1A7 or UGT1A4 | -
MAR07040 | bromobenzene + H+ + NADPH + O2 -> bromobenzene-3,4-oxide + H2O + NADP+ | cytosol | 1.14.14.1 | CYP3A43 or CYP3A5 or CYP2C18 or CYP1B1 or CYP2C9 or CYP2C8 or CYP1A1 or CYP3A4 or CYP3A7 or CYP2C19 or CYP3A7-CYP3A51P | -
MAR07042 | bromobenzene-3,4-oxide + H2O -> bromobenzene-3,4-dihydrodiol | cytosol | 3.3.2.9 | EPHX1 | -
MAR07047 | bromobenzene-3,4-dihydrodiol -> 4-bromocatechol + 2 H+ | cytosol | - | - | -
MAR07046 | 4-bromocatechol -> 4-bromo-3,5-cyclohexadiene-1,2-dione + 2 H+ | cytosol | - | - | -
MAR07043 | bromobenzene-3,4-oxide -> 4-bromophenol | cytosol | - | - | - Closed in the default model.
MAR07044 | 4-bromophenol + H+ + NADPH + O2 -> 4-bromophenol-2,3-epoxide + H2O + NADP+ | cytosol | 1.14.14.1 | CYP2E1 | - Closed in the default model.
MAR07045 | 4-bromophenol-2,3-epoxide -> 4-bromocatechol | cytosol | - | - | - Closed in the default model.
MAR07048 | bromobenzene + H+ + NADPH + O2 <-> bromobenzene-2,3-oxide + H2O + NADP+ | cytosol | 1.14.14.1 | CYP3A43 or CYP3A5 or CYP2C18 or CYP1B1 or CYP2C9 or CYP2C8 or CYP1A1 or CYP3A4 or CYP3A7 or CYP2C19 or CYP3A7-CYP3A51P | -
MAR07049 | 2-bromophenol <-> bromobenzene-2,3-oxide | cytosol | - | - | -
MAR07052 | 7,12-dimethylbenz[a]anthracene + H+ + NADPH + O2 -> 1a,11b-dihydro-4,9-dimethylbenz[a]anthra[3,4-b]oxirene + H2O + NADP+ | cytosol | 1.14.14.1 | CYP1B1 | -
MAR07055 | 1a,11b-dihydro-4,9-dimethylbenz[a]anthra[3,4-b]oxirene + H2O -> trans-3,4-dihydro-3,4-dihydroxy-7,12-dimethylbenz[a]anthracene | cytosol | 3.3.2.9 | EPHX1 | -
MAR07056 | H+ + NADPH + O2 + trans-3,4-dihydro-3,4-dihydroxy-7,12-dimethylbenz[a]anthracene -> (1aalpha,2beta,3alpha,11calpha)-1a,2,3,11c-tetrahydro-6,11-dimethylbenzo[6,7]phenanthro[3,4-b]oxirene-2,3-diol + H2O + NADP+ | cytosol | 1.14.14.1 | CYP3A43 or CYP3A5 or CYP2C18 or CYP1B1 or CYP2C9 or CYP2C8 or CYP1A1 or CYP3A4 or CYP3A7 or CYP2C19 or CYP3A7-CYP3A51P | -
MAR07053 | 7,12-dimethylbenz[a]anthracene + H+ + NADPH + O2 -> 7-hydroxymethyl-12-methylbenz[a]anthracene + H2O + NADP+ | cytosol | 1.14.14.1 | CYP3A43 or CYP3A5 or CYP2C18 or CYP1B1 or CYP2C9 or CYP2C8 or CYP1A1 or CYP3A4 or CYP3A7 or CYP2C19 | -
MAR07057 | 7-hydroxymethyl-12-methylbenz[a]anthracene + PAPS -> 7-hydroxymethyl-12-methylbenz[a]anthracene sulfate + PAP | cytosol | 2.8.2.14 | SULT2A1 | -
MAR07054 | 7,12-dimethylbenz[a]anthracene + H+ + NADPH + O2 -> 7,12-dimethylbenz[a]anthracene 5,6-oxide + H2O + NADP+ | cytosol | 1.14.14.1 | CYP3A43 or CYP3A5 or CYP2C18 or CYP1B1 or CYP2C9 or CYP2C8 or CYP1A1 or CYP3A4 or CYP3A7 or CYP2C19 or CYP3A7-CYP3A51P | -
MAR07058 | 7,12-dimethylbenz[a]anthracene 5,6-oxide + H2O -> trans-5,6-dihydro-5,6-dihydroxy-7,12-dimethylbenz[a]anthracene | cytosol | 3.3.2.9 | EPHX1 | -
MAR07059 | 4-(n-nitrosomethylamino)-1-(3-pyridyl)-1-butanone + H+ + NADPH -> 4-(methylnitrosamino)-1-(3-pyridyl)-1-butanol + NADP+ | cytosol | 1.1.1.146, 1.1.1.184, 1.3.1.20 | DHDH or HSD11B1 or AKR1C2 or CBR1 or CBR3 or AKR1C1 or AKR1C3 or AKR1C4 | -
MAR07063 | 4-(methylnitrosamino)-1-(3-pyridyl)-1-butanol + H+ + NADPH + O2 -> 1-(methylnitrosoamino)-4-(3-pyridinyl)-1,4-butanediol + H2O + NADP+ | cytosol | - | CYP2A13 | -
MAR07073 | 1-(methylnitrosoamino)-4-(3-pyridinyl)-1,4-butanediol -> 5-(3-pyridyl)-2-hydroxytetrahydrofuran + N-nitrosomethanamine | cytosol | - | - | -
MAR07074 | 5-(3-pyridyl)-2-hydroxytetrahydrofuran + NADPH + O2 -> gamma-hydroxy-3-pyridinebutanoate + H2O + NADP+ | cytosol | - | - | -
MAR07064 | 4-(methylnitrosamino)-1-(3-pyridyl)-1-butanol + H+ + NADPH + O2 -> alpha-[3-[(hydroxymethyl)nitrosoamino]propyl]-3-pyridinemethanol + H2O + NADP+ | cytosol | - | CYP2A13 | - Closed in the default model.
MAR07077 | alpha-[3-[(hydroxymethyl)nitrosoamino]propyl]-3-pyridinemethanol -> alpha-[3-(nitrosoamino)propyl]-3-pyridinemethanol + formaldehyde | cytosol | - | - | - Closed in the default model.
MAR07075 | alpha-[3-(nitrosoamino)propyl]-3-pyridinemethanol -> 1-(3-pyridinyl)-1,4-butanediol + nitrogen | cytosol | - | - | - Closed in the default model.
MAR07076 | 1-(3-pyridinyl)-1,4-butanediol + NADPH + O2 -> gamma-hydroxy-3-pyridinebutanoate + 2 H+ + H2O + NADP+ | cytosol | - | - | - Closed in the default model.
MAR07065 | 4-(methylnitrosamino)-1-(3-pyridyl)-1-butanol + UDP-glucuronate -> 4-(methylnitrosamino)-1-(3-pyridyl)-1-butanol glucuronide + UDP | cytosol | 2.4.1.17 | UGT2B10 or UGT2A3 or UGT2B28 or UGT3A1 or UGT2B4 or UGT1A6 or UGT3A2 or UGT2B7 or UGT2A1 or UGT2B15 or UGT2B17 or UGT2B11 or UGT1A5 or UGT1A9 or UGT1A1 or UGT1A8 or UGT1A10 or UGT1A3 or UGT1A7 or UGT1A4 | -
MAR07066 | 4-(methylnitrosamino)-1-(3-pyridyl)-1-butanol + UDP-glucuronate -> NNAL-N-glucuronide + UDP | cytosol | 2.4.1.17 | UGT2B10 or UGT2A3 or UGT2B28 or UGT3A1 or UGT2B4 or UGT1A6 or UGT3A2 or UGT2B7 or UGT2A1 or UGT2B15 or UGT2B17 or UGT2B11 or UGT1A5 or UGT1A9 or UGT1A1 or UGT1A8 or UGT1A10 or UGT1A3 or UGT1A7 or UGT1A4 | -
MAR07067 | 4-(methylnitrosamino)-1-(3-pyridyl)-1-butanol + H+ + NADPH + O2 -> 4-(methylnitrosamino)-1-(3-pyridyl-N-oxide)-1-butanol + H2O + NADP+ | cytosol | - | - | -
MAR07060 | 4-(n-nitrosomethylamino)-1-(3-pyridyl)-1-butanone + H+ + NADPH + O2 -> 4-[(hydroxymethyl)nitrosoamino]-1-(3-pyridinyl)-1-butanone + H2O + NADP+ | cytosol | 1.14.14.1 | CYP3A43 or CYP3A5 or CYP2C18 or CYP1B1 or CYP2C9 or CYP2C8 or CYP1A1 or CYP3A4 or CYP3A7 or CYP2C19 or CYP3A7-CYP3A51P | -
MAR07068 | 4-[(hydroxymethyl)nitrosoamino]-1-(3-pyridinyl)-1-butanone -> 4-(nitrosoamino)-1-(3-pyridinyl)-1-butanone + formaldehyde | cytosol | - | - | -
MAR07069 | 4-(nitrosoamino)-1-(3-pyridinyl)-1-butanone -> 4-hydroxy-1-(3-pyridinyl)-1-butanone + nitrogen | cytosol | - | - | -
MAR07070 | 4-hydroxy-1-(3-pyridinyl)-1-butanone + NADPH + O2 -> 3-succinoylpyridine + H+ + H2O + NADP+ | cytosol | - | - | -
MAR07061 | 4-(n-nitrosomethylamino)-1-(3-pyridyl)-1-butanone + H+ + NADPH + O2 -> 4-hydroxy-4-(methylnitrosoamino)-1-(3-pyridinyl)-1-butanone + H2O + NADP+ | cytosol | 1.14.14.1 | CYP2D6 or CYP2E1 or CYP2A13 or CYP2A7 or CYP2A6 | - Closed in the default model.
MAR07071 | 4-hydroxy-4-(methylnitrosoamino)-1-(3-pyridinyl)-1-butanone -> 4-oxo-1-(3-pyridyl)-1-butanone + N-nitrosomethanamine | cytosol | - | - | - Closed in the default model.
MAR07072 | 4-oxo-1-(3-pyridyl)-1-butanone + H+ + NADPH + O2 -> 3-succinoylpyridine + H2O + NADP+ | cytosol | - | - | - Closed in the default model.
MAR07062 | 4-(n-nitrosomethylamino)-1-(3-pyridyl)-1-butanone + H+ + NADPH + O2 -> 4-(methylnitrosamino)-1-(1-oxido-3-pyridinyl)-1-butanone + H2O + NADP+ | cytosol | - | - | -
MAR07078 | 1-nitronaphthalene + 2 H+ + NADPH + O2 -> 1-nitronaphthalene-5,6-oxide + H2O + NADP+ | cytosol | 1.14.14.1 | CYP3A43 or CYP3A5 or CYP2C18 or CYP1B1 or CYP2C9 or CYP2C8 or CYP1A1 or CYP3A4 or CYP3A7 or CYP2C19 or CYP3A7-CYP3A51P | -
MAR07081 | 1-nitronaphthalene-5,6-oxide + H2O -> 1-nitro-5,6-dihydroxy-dihydronaphthalene | cytosol | 3.3.2.9 | EPHX1 | -
MAR07082 | 1-nitronaphthalene + 2 H+ + NADPH + O2 -> 1-nitronaphthalene-7,8-oxide + H2O + NADP+ | cytosol | 1.14.14.1 | CYP3A43 or CYP3A5 or CYP2C18 or CYP1B1 or CYP2C9 or CYP2C8 or CYP1A1 or CYP3A4 or CYP3A7 or CYP2C19 or CYP3A7-CYP3A51P | -
MAR07085 | 1-nitronaphthalene + 3 H+ -> 1-nitrosonaphthalene + H2O | cytosol | - | - | -
MAR07086 | 1-nitrosonaphthalene + 2 H+ -> N-hydroxy-1-aminonaphthalene | cytosol | - | - | -
MAR07087 | 2 H+ + N-hydroxy-1-aminonaphthalene -> 1-naphthylamine + H2O | cytosol | - | - | -
MAR07088 | 1,1-dichloroethylene + H+ + NADPH + O2 -> 2,2-dichloroacetaldehyde + H2O + NADP+ | cytosol | 1.14.14.1 | CYP3A43 or CYP3A5 or CYP2C18 or CYP1B1 or CYP2C9 or CYP2C8 or CYP1A1 or CYP3A4 or CYP3A7 or CYP2C19 or CYP3A7-CYP3A51P | -
MAR07090 | 2,2-dichloroacetaldehyde + H2O -> 2,2-dichloro-1,1-ethanediol | cytosol | - | - | -
MAR07099 | 1,2-dibromoethane + NADPH + O2 -> 2-bromoacetaldehyde + H2O + hydrobromic acid + NADP+ | cytosol | 1.14.14.1 | CYP2E1 | - Closed in the default model.
MAR07688 | PAPS + PNP -> 4-nitrophenyl-sulfate + H+ + PAP | cytosol | 2.8.2.1 | SULT1A1 or SULT1A2 or SULT1A4 or SULT1A3 | - Closed in the default model.
MAR08032 | debrisoquin + H+ + NADPH + O2 -> 4-hydroxy-debrisoquine + H2O + NADP+ | cytosol | 1.14.13.- | CYP2C9 or CYP2C19 | -
MAR08034 | H+ + NADPH + O2 + PNP -> 4-nitrocatechol + H2O + NADP+ | cytosol | 1.14.13.- | CYP2E1 | - Closed in the default model.
MAR08036 | H+ + lauric acid + NADPH + O2 -> 12-hydroxydodecanoic acid + H2O + NADP+ | cytosol | 1.14.15.3 | CYP4A22 or CYP4A11 | - Closed in the default model.
MAR08037 | H+ + myristic acid + NADPH + O2 -> 14-hydroxytetradecanoic acid + H2O + NADP+ | cytosol | 1.14.15.3 | CYP4A22 or CYP4A11 | - Closed in the default model.
MAR08038 | H+ + NADPH + O2 + palmitate -> 16-hydroxyhexadecanoic acid + H2O + NADP+ | cytosol | 1.14.15.3 | CYP4A22 or CYP4A11 | -
MAR08040 | coumarin + H+ + NADPH + O2 -> H2O + NADP+ + umbelliferone | cytosol | 1.14.14.1 | CYP2A13 or CYP2A7 or CYP2A6 | - Closed in the default model.
MAR08043 | antipyrine + H+ + NADPH + 0.5 O2 -> edaravone + methanol + NADP+ | cytosol | 1.14.14.1 | CYP2C18 | - Closed in the default model.
MAR08046 | H+ + NADPH + O2 + omeprazole -> 5-hydroxy-omeprazole + H2O + NADP+ | cytosol | 1.14.13.- | CYP2C19 | -
MAR08049 | H+ + NADPH + O2 + paclitaxel -> 6-hydroxypaclitaxel + H2O + NADP+ | cytosol | 1.14.14.1 | CYP2C8 | - Closed in the default model.
MAR08052 | H+ + NADPH + O2 + tolbutamide -> 4-hydroxy-tolbutamide + H2O + NADP+ | cytosol | 1.14.13.- | CYP2C9 | - Closed in the default model.
MAR08055 | H+ + NADPH + nifedipine + O2 -> H2O + hydroxy-nifedipine + NADP+ | cytosol | 1.14.13.32 | CYP3A4 | - Closed in the default model.
MAR08059 | ebastine + H+ + NADPH + O2 -> H2O + hydroxylated-ebastine + NADP+ | endoplasmic reticulum | 1.14.14.1 | CYP4F12 | - Closed in the default model.
MAR08596 | H+ + limonene + NADPH + O2 -> (-)-trans-carveol + H2O + NADP+ | cytosol | 1.14.13.80 | CYP2C9 or CYP2C19 | -
MAR08598 | H+ + limonene + NADPH + O2 -> H2O + NADP+ + perillyl alcohol | cytosol | - | CYP2C9 or CYP2C19 | - Closed in the default model.
MAR08601 | (+)-alpha-pinene + H+ + NADPH + O2 -> alpha-pinene-oxide + H2O + NADP+ | cytosol | - | CYP2C9 or CYP2C19 | - Closed in the default model.
MAR09569 | 4-nitrophenyl-phosphate + H2O -> Pi + PNP | extracellular | 3.1.3.1, 3.1.3.2, 3.1.3.41 | ALDH3B1 or ACP3 or ACP5 or ACP2 or ACP4 or ACP1 or PXYLP1 or ALPL or ACP6 or ALPP or ALPG or ALPI or ALDH1A3 | 11797369, 1730777, 388794 Closed in the default model.
Boundary reactions, extracellular, both ways: lovastatin-hydroxyacid form.
Boundary reactions, extracellular, closed by default: pitavastatin-M13.